Aflatoxin biosynthesis in Granulibacter bethesdensis (strain ATCC BAA-1260 / CGDNIH1)
Subsystem of Path2Models BMID000000140304, a genome-scale metabolic model of Granulibacter bethesdensis (strain ATCC BAA-1260 / CGDNIH1). It holds 1 reaction and 4 genes.
The model assigns no subsystems; reactions are grouped by the KEGG pathway of their KEGG reaction, so a group may be only a fragment of its pathway. Arrows are two-way because the pipeline did not curate directions.

1. Acetyl-CoA:carbon-dioxide ligase (ADP-forming) (MNXR358_i), EC 6.4.1.2
   H(+) + malonyl-CoA(5-) + ADP + phosphate <=> acetyl-CoA(4-) + ATP + bicarbonate  (intracellular)
   Genes: GbCGDNIH1_0618 or GbCGDNIH1_1957 or GbCGDNIH1_1958 or GbCGDNIH1_2013